TCA cycle I (prokaryotic) in an organism or community that the file does not name
Subsystem of Leptolyngbya_sp.O-77 (paromita98/RECONSTRUCTION-OF-GENOME-SCALE-METABOLIC-MODEL), a genome-scale metabolic model of an organism or community that the file does not name. It holds 29 reactions and 8 genes.

1. (S)-malate:NAD+ oxidoreductase, EC 1.1.1.37
   NAD + L-Malate <=> H+ + NADH + Oxaloacetate  (cytosol)
   Genes: NZ_AP017367_1_4465484_4464633

2. acetyl-CoA:oxaloacetate C-acetyltransferase (thioester-hydrolysing), EC 2.3.3.3, 2.3.3.16, 2.3.3.1, 4.1.3.7
   H2O + Acetyl-CoA + Oxaloacetate => H+ + CoA + Citrate  (cytosol)
   Genes: NZ_AP017367_1_415757_414648

3. citrate hydroxymutase, EC 4.2.1.3, 4.2.1.4
   Citrate <=> Isocitrate  (cytosol)
   Genes: NZ_AP017367_1_398996_396423

4. Isocitrate:NADP+ oxidoreductase (decarboxylating), EC 1.1.1.42
   NADP + Isocitrate => CO2 + 2-Oxoglutarate + NADPH  (cytosol)
   Genes: NZ_AP017367_1_4127478_4126063

5. Isocitrate:NADP+ oxidoreductase (decarboxylating), EC 1.1.1.42
   NADP + Isocitrate <=> H+ + NADPH + Oxalosuccinate  (cytosol)
   Genes: NZ_AP017367_1_4127478_4126063

6. oxalosuccinate carboxy-lyase (2-oxoglutarate-forming), EC 1.1.1.42
   H+ + Oxalosuccinate => CO2 + 2-Oxoglutarate  (cytosol)
   Genes: NZ_AP017367_1_4127478_4126063

7. Isocitrate:NADP+ oxidoreductase, EC 1.1.1.42
   NADP + D-threo-Isocitric acid <=> H+ + NADPH + Oxalosuccinate  (cytosol)
   Genes: NZ_AP017367_1_4127478_4126063

8. Isocitrate:NADP+ oxidoreductase, EC 1.1.1.42
   NADP + D-erythro-Isocitric acid <=> H+ + NADPH + Oxalosuccinate  (cytosol)
   Genes: NZ_AP017367_1_4127478_4126063

9. isocitrate hydro-lyase (cis-aconitate-forming), EC 4.2.1.3, 4.2.1.4
   Isocitrate <=> H2O + cis-Aconitate  (cytosol)
   Genes: NZ_AP017367_1_398996_396423

10. citrate hydro-lyase (cis-aconitate-forming), EC 4.2.1.3, 4.2.1.4
   Citrate <=> H2O + cis-Aconitate  (cytosol)
   Genes: NZ_AP017367_1_398996_396423

11. isocitrate hydro-lyase (cis-aconitate-forming), EC 4.2.1.3, 4.2.1.4
   D-threo-Isocitric acid <=> H2O + cis-Aconitate  (cytosol)
   Genes: NZ_AP017367_1_398996_396423

12. isocitrate hydro-lyase (cis-aconitate-forming), EC 4.2.1.3, 4.2.1.4
   D-erythro-Isocitric acid <=> H2O + cis-Aconitate  (cytosol)
   Genes: NZ_AP017367_1_398996_396423

13. citrate hydroxymutase, EC 4.2.1.3, 4.2.1.4
   Citrate <=> D-threo-Isocitric acid  (cytosol)
   Genes: NZ_AP017367_1_398996_396423

14. Isocitrate:NADP+ oxidoreductase (decarboxylating), EC 1.1.1.42
   NADP + D-threo-Isocitric acid => CO2 + 2-Oxoglutarate + NADPH  (cytosol)
   Genes: NZ_AP017367_1_4127478_4126063

15. citrate hydroxymutase, EC 4.2.1.3, 4.2.1.4
   Citrate <=> D-erythro-Isocitric acid  (cytosol)
   Genes: NZ_AP017367_1_398996_396423

16. Isocitrate:NADP+ oxidoreductase (decarboxylating), EC 1.1.1.42
   NADP + D-erythro-Isocitric acid => CO2 + 2-Oxoglutarate + NADPH  (cytosol)
   Genes: NZ_AP017367_1_4127478_4126063

17. (S)-Malate:oxygen oxidoreductase, EC 1.1.5.4, 1.1.3.3
   O2 + L-Malate => Oxaloacetate + H2O2  (cytosol)

18. (S)-malate hydro-lyase (fumarate-forming), EC 4.2.1.2
   L-Malate <=> H2O + Fumarate  (cytosol)
   Genes: NZ_AP017367_1_2391828_2390440

19. fumarate reductase, EC 1.3.5.1
   Fumarate + Menaquinol 8 => Succinate + Menaquinone 8  (cytosol)
   Genes: NZ_AP017367_1_1812953_1811457

20. Succinate:CoA ligase (ADP-forming), EC 6.2.1.5
   ATP + CoA + Succinate <=> Phosphate + ADP + Succinyl-CoA  (cytosol)
   Genes: NZ_AP017367_1_2642024_2642890

21. fumarate reductase complex (i.e. FRD, involved in anaerobic respiration, repressed in aerobic respiration), EC 1.3.5.1
   Succinate + Ubiquinone-8 => Fumarate + Ubiquinol-8  (cytosol)
   Genes: NZ_AP017367_1_2051382_2053028

22. fumarate reductase, EC 1.3.5.1
   Fumarate + 2-Demethylmenaquinol 8 => Succinate + 2-Demethylmenaquinone 8  (cytosol)
   Genes: NZ_AP017367_1_1812953_1811457

23. Succinic dehydrogenase, EC 1.3.5.1
   Succinate + Ubiquinone-6 => Fumarate + Ubiquinol-6  (cytosol)
   Genes: NZ_AP017367_1_2051382_2053028

24. succinate dehydrogenase (menaquinol 7:0 proton), EC 1.3.5.1
   Fumarate [cytosol] + mql7 [extracellular space] <=> Succinate [cytosol] + Menaquinone 7 [extracellular space]
   Genes: NZ_AP017367_1_1812953_1811457

25. succinate dehydrogenase (methylmenaquinol 7: 0proton), EC 1.3.5.1
   Fumarate [cytosol] + methymenaquinol 7 [extracellular space] => Succinate [cytosol] + methylmenaquinone 7 [extracellular space]
   Genes: NZ_AP017367_1_1812953_1811457

26. Malate dehydrogenase (menaquinone 8 as acceptor), EC 1.1.5.4, 1.1.3.3
   L-Malate + Menaquinone 8 => Oxaloacetate + Menaquinol 8  (cytosol)

27. Itaconate:CoA ligase (ADP-forming), EC 6.2.1.5
   H+ + ATP + CoA + Itaconate <=> Phosphate + ADP + Itaconyl-CoA  (cytosol)
   Genes: NZ_AP017367_1_2642024_2642890

28. FAD-dependent malate dehydrogenase, EC 1.1.5.4, 1.1.3.3
   L-Malate + Ubiquinone-8 => Oxaloacetate + Ubiquinol-8  (cytosol)

29. MDH4, EC 1.1.5.4, 1.1.3.3
   L-Malate + Menaquinone6 => Oxaloacetate + Menaquinol6  (cytosol)

Genes: NZ_AP017367_1_4127478_4126063, NZ_AP017367_1_4465484_4464633, NZ_AP017367_1_415757_414648, NZ_AP017367_1_2642024_2642890, NZ_AP017367_1_2391828_2390440, NZ_AP017367_1_398996_396423, NZ_AP017367_1_1812953_1811457, NZ_AP017367_1_2051382_2053028